Pathway: Nucleotide metabolism - Pelagibacterium flavum
KEGG pathway pem01232
Organism: Pelagibacterium flavum (Prokaryotes > Bacteria > Alphaproteobacteria > Pelagibacterium)
Projected from a reference pathway through KEGG orthologs, so not all of it need apply to this organism.
Class: Pathway map

Guanine ribonucleotide biosynthesis, IMP => GDP,GTP (module M00050, complete in this genome)
1. IMP => Xanthosine 5'-phosphate. IMP + NAD+ + H2O <=> Xanthosine 5'-phosphate + NADH + H+ (R01130, EC 1.1.1.205). Catalysed by IMP dehydrogenase: guaB (OF122_13770).
2. Xanthosine 5'-phosphate => GMP. ATP + Xanthosine 5'-phosphate + Ammonia <=> AMP + Diphosphate + GMP (R01230, EC 6.3.5.2). Catalysed by GMP synthase (glutamine-hydrolysing): guaA (OF122_13710). Alternatively: ATP + Xanthosine 5'-phosphate + L-Glutamine + H2O <=> AMP + Diphosphate + GMP + L-Glutamate (R01231, EC 6.3.5.2). Catalysed by GMP synthase (glutamine-hydrolysing): guaA.
3. GMP <=> GDP. ATP + GMP <=> ADP + GDP (R00332, EC 2.7.4.8). Catalysed by guanylate kinase: gmk (OF122_13380).
4. GDP <=> GTP. ATP + GDP <=> ADP + GTP (R00330, EC 2.7.4.6). Catalysed by nucleoside-diphosphate kinase: ndk (OF122_13310).

Pyrimidine ribonucleotide biosynthesis, UMP => UDP/UTP,CDP/CTP (module M00052, complete in this genome)
1. UMP <=> UDP. ATP + UMP <=> ADP + UDP (R00158, EC 2.7.4.22). Catalysed by uridylate kinase: pyrH (OF122_11060).
2. UDP <=> UTP. ATP + UDP <=> ADP + UTP (R00156, EC 2.7.4.6). Catalysed by nucleoside-diphosphate kinase: ndk.
3. UTP => CTP. ATP + UTP + Ammonia <=> ADP + Orthophosphate + CTP (R00571, EC 6.3.4.2). Catalysed by CTP synthase: OF122_10855. Alternatively: ATP + UTP + L-Glutamine + H2O <=> ADP + Orthophosphate + CTP + L-Glutamate (R00573, EC 6.3.4.2). Catalysed by CTP synthase: OF122_10855.
4. CTP <=> CDP. ATP + CDP <=> ADP + CTP (R00570, EC 2.7.4.6). Catalysed by nucleoside-diphosphate kinase: ndk.

Adenine ribonucleotide degradation, AMP => Urate (module M00958, complete in this genome)
1. AMP => IMP. Reaction R00181. No gene is listed for this step.
2. IMP => Inosine. IMP + H2O <=> Inosine + Orthophosphate (R01126, EC 3.1.3.5). Catalysed by 5'/3'-nucleotidase: surE (OF122_10355); 5'-nucleotidase / UDP-sugar diphosphatase: OF122_05640.
3. From the substrate of step 1: AMP => Adenosine. AMP + H2O <=> Adenosine + Orthophosphate (R00183, EC 3.1.3.5). Catalysed by 5'/3'-nucleotidase: surE; 5'-nucleotidase / UDP-sugar diphosphatase: OF122_05640.
4. Adenosine => Inosine. Adenosine + H2O <=> Inosine + Ammonia (R01560, EC 3.5.4.4). Catalysed by purine-nucleoside/S-methyl-5'-thioadenosine phosphorylase / adenosine deaminase: pgeF (OF122_06005).
5. Inosine <=> Hypoxanthine. Inosine + Orthophosphate <=> Hypoxanthine + alpha-D-Ribose 1-phosphate (R01863, EC 2.4.2.1). Catalysed by purine-nucleoside phosphorylase: OF122_17695; purine-nucleoside phosphorylase: deoD (OF122_01095); purine-nucleoside/S-methyl-5'-thioadenosine phosphorylase / adenosine deaminase: pgeF.
6. Hypoxanthine => Xanthine. Hypoxanthine + NAD+ + H2O <=> Xanthine + NADH + H+ (R01768, EC 1.17.1.4). Catalysed by xanthine dehydrogenase small subunit: xdhA (OF122_05705); xanthine dehydrogenase large subunit: xdhB (OF122_05710).
7. Xanthine => Urate. Xanthine + NAD+ + H2O <=> Urate + NADH + H+ (R02103, EC 1.17.1.4). Catalysed by xanthine dehydrogenase small subunit: xdhA; xanthine dehydrogenase large subunit: xdhB.

Adenine ribonucleotide biosynthesis, IMP => ADP,ATP (module M00049, complete in this genome)
1. IMP => N6-(1,2-Dicarboxyethyl)-AMP. GTP + IMP + L-Aspartate <=> GDP + Orthophosphate + N6-(1,2-Dicarboxyethyl)-AMP (R01135, EC 6.3.4.4). Catalysed by adenylosuccinate synthase: OF122_04640.
2. N6-(1,2-Dicarboxyethyl)-AMP => AMP. N6-(1,2-Dicarboxyethyl)-AMP <=> Fumarate + AMP (R01083, EC 4.3.2.2). Catalysed by adenylosuccinate lyase: purB (OF122_08600).
3. AMP <=> ADP. ATP + AMP <=> 2 ADP (R00127, EC 2.7.4.3). Catalysed by adenylate kinase: OF122_09430.
4. ADP <=> ATP. ATP + NDP <=> ADP + Nucleoside triphosphate (R00331, EC 2.7.4.6). Catalysed by nucleoside-diphosphate kinase: ndk.

Guanine ribonucleotide degradation, GMP => Urate (module M00959, complete in this genome)
1. GMP => Guanosine. GMP + H2O <=> Guanosine + Orthophosphate (R01227, EC 3.1.3.5). Catalysed by 5'/3'-nucleotidase: surE; 5'-nucleotidase / UDP-sugar diphosphatase: OF122_05640.
2. Guanosine <=> Guanine. Guanosine + Orthophosphate <=> Guanine + alpha-D-Ribose 1-phosphate (R02147, EC 2.4.2.1). Catalysed by purine-nucleoside phosphorylase: OF122_17695; purine-nucleoside phosphorylase: deoD; purine-nucleoside/S-methyl-5'-thioadenosine phosphorylase / adenosine deaminase: pgeF.
3. Guanine => Xanthine. Guanine + H2O <=> Xanthine + Ammonia (R01676, EC 3.5.4.3). Catalysed by guanine deaminase: guaD (OF122_05725).
4. Xanthine => Urate. Reaction R02103 (xdhA, xdhB), as in step 7 of module M00958.

Deoxyribonucleotide biosynthesis, ADP/GDP/CDP/UDP => dATP/dGTP/dCTP/dUTP (module M00053, partly present)
1. ADP => dADP. dADP + Thioredoxin disulfide + H2O <=> Thioredoxin + ADP (R02017, EC 1.17.4.1). Catalysed by ribonucleoside-diphosphate reductase alpha chain: OF122_09940.
2. dADP <=> dATP. ATP + dADP <=> ADP + dATP (R01137, EC 2.7.4.6). Catalysed by nucleoside-diphosphate kinase: ndk.
3. New starting compound: GDP => dGDP. dGDP + Thioredoxin disulfide + H2O <=> GDP + Thioredoxin (R02019, EC 1.17.4.1). Catalysed by ribonucleoside-diphosphate reductase alpha chain: OF122_09940.
4. dGDP <=> dGTP. ATP + dGDP <=> ADP + dGTP (R01857, EC 2.7.4.6). Catalysed by nucleoside-diphosphate kinase: ndk.
5. New starting compound: CDP => dCDP. dCDP + Thioredoxin disulfide + H2O <=> Thioredoxin + CDP (R02024, EC 1.17.4.1). Catalysed by ribonucleoside-diphosphate reductase alpha chain: OF122_09940.
6. dCDP <=> dCTP. ATP + dCDP <=> ADP + dCTP (R02326, EC 2.7.4.6). Catalysed by nucleoside-diphosphate kinase: ndk.
7. New starting compound: UDP <=> dUDP. dUDP + Thioredoxin disulfide + H2O <=> Thioredoxin + UDP (R02018, EC 1.17.4.1). Catalysed by ribonucleoside-diphosphate reductase alpha chain: OF122_09940.
8. dUDP <=> dUTP. ATP + dUDP <=> ADP + dUTP (R02331, EC 2.7.4.6). Catalysed by nucleoside-diphosphate kinase: ndk.

Pyrimidine deoxyribonucleotide biosynthesis, UDP => dTTP (module M00938, partly present)
1. UDP <=> dUDP. Reaction R02018 (OF122_09940), as in step 7 of module M00053.
2. dUDP <=> dUTP. Reaction R02331 (ndk), as in step 8 of module M00053.
3. dUTP => dUMP. dUTP + H2O <=> dUMP + Diphosphate (R02100, EC 3.6.1.23). Catalysed by dUTP diphosphatase: dut (OF122_19620).
4. dUMP => dTMP. dUMP + 5,10-Methylenetetrahydrofolate <=> Dihydrofolate + dTMP (R02101, EC 2.1.1.45). Catalysed by thymidylate synthase: OF122_07855.
5. dTMP => dTDP. ATP + dTMP <=> ADP + dTDP (R02094, EC 2.7.4.9). Catalysed by dTMP kinase: tmk (OF122_10620).
6. dTDP <=> dTTP. ATP + dTDP <=> ADP + dTTP (R02093, EC 2.7.4.6). Catalysed by nucleoside-diphosphate kinase: ndk.

Further reactions
- AMP => Adenine. AMP + H2O <=> Adenine + D-Ribose 5-phosphate (R00182, EC 3.2.2.4). Catalysed by AMP nucleosidase: OF122_09840.
- Adenine <=> AMP. AMP + Diphosphate <=> Adenine + 5-Phospho-alpha-D-ribose 1-diphosphate (R00190, EC 2.4.2.7). Catalysed by adenine phosphoribosyltransferase: OF122_05925.
- Adenine => Hypoxanthine. Adenine + H2O <=> Hypoxanthine + Ammonia (R01244, EC 3.5.4.2). Catalysed by adenine deaminase: ade (OF122_05740).
- dGTP => Deoxyguanosine. dGTP + H2O <=> Deoxyguanosine + Triphosphate (R01856, EC 3.1.5.1). Catalysed by dGTPase: OF122_10310.
- dGMP => Deoxyguanosine. dGMP + H2O <=> Deoxyguanosine + Orthophosphate (R01968, EC 3.1.3.5, 3.1.3.89). Catalysed by 5'/3'-nucleotidase: surE; 5'-nucleotidase: OF122_15600; 5'-nucleotidase / UDP-sugar diphosphatase: OF122_05640.
- Deoxyguanosine <=> Guanine. Deoxyguanosine + Orthophosphate <=> Guanine + 2-Deoxy-D-ribose 1-phosphate (R01969, EC 2.4.2.1). Catalysed by purine-nucleoside phosphorylase: OF122_17695; purine-nucleoside phosphorylase: deoD.
- Guanine => GMP. GMP + Diphosphate <=> Guanine + 5-Phospho-alpha-D-ribose 1-diphosphate (R01229, EC 2.4.2.22). Catalysed by xanthine phosphoribosyltransferase: gpt (OF122_08650).
- dGMP <=> dGDP. ATP + dGMP <=> ADP + dGDP (R02090, EC 2.7.4.8). Catalysed by guanylate kinase: gmk.
- Uracil => UMP. UMP + Diphosphate <=> Uracil + 5-Phospho-alpha-D-ribose 1-diphosphate (R00966, EC 2.4.2.9). Catalysed by uracil phosphoribosyltransferase: upp (OF122_17665).
- UMP => Uridine. UMP + H2O <=> Uridine + Orthophosphate (R00963, EC 3.1.3.5). Catalysed by 5'/3'-nucleotidase: surE; 5'-nucleotidase / UDP-sugar diphosphatase: OF122_05640.
- CMP => Cytidine. CMP + H2O <=> Cytidine + Orthophosphate (R00511, EC 3.1.3.5). Catalysed by 5'/3'-nucleotidase: surE; 5'-nucleotidase / UDP-sugar diphosphatase: OF122_05640.
- CMP <=> CDP. ATP + CMP <=> ADP + CDP (R00512, EC 2.7.4.25). Catalysed by CMP/dCMP kinase: cmk (OF122_19400).
- Cytidine => Uridine. Cytidine + H2O <=> Uridine + Ammonia (R01878, EC 3.5.4.5). Catalysed by cytidine deaminase: OF122_17700.
- dUMP => dUDP. ATP + dUMP <=> ADP + dUDP (R02098, EC 2.7.4.9). Catalysed by dTMP kinase: tmk.
- dUMP => Deoxyuridine. dUMP + H2O <=> Deoxyuridine + Orthophosphate (R02102, EC 3.1.3.5, 3.1.3.89). Catalysed by 5'/3'-nucleotidase: surE; 5'-nucleotidase: OF122_15600; 5'-nucleotidase / UDP-sugar diphosphatase: OF122_05640.
- Deoxyuridine => dUMP. ATP + Deoxyuridine <=> ADP + dUMP (R02099, EC 2.7.1.21). Catalysed by thymidine kinase: OF122_06240.
- dCMP => Deoxycytidine. dCMP + H2O <=> Deoxycytidine + Orthophosphate (R01664, EC 3.1.3.5, 3.1.3.89). Catalysed by 5'/3'-nucleotidase: surE; 5'-nucleotidase: OF122_15600; 5'-nucleotidase / UDP-sugar diphosphatase: OF122_05640.
- dCMP <=> dCDP. ATP + dCMP <=> ADP + dCDP (R01665, EC 2.7.4.25). Catalysed by CMP/dCMP kinase: cmk.
- Deoxycytidine => Deoxyuridine. Deoxycytidine + H2O <=> Deoxyuridine + Ammonia (R02485, EC 3.5.4.5). Catalysed by cytidine deaminase: OF122_17700.
- dCTP => dUTP. dCTP + H2O <=> dUTP + Ammonia (R02325, EC 3.5.4.13). Catalysed by dCTP deaminase: OF122_16705.
- dTMP => Thymidine. dTMP + H2O <=> Thymidine + Orthophosphate (R01569, EC 3.1.3.5, 3.1.3.89). Catalysed by 5'/3'-nucleotidase: surE; 5'-nucleotidase: OF122_15600; 5'-nucleotidase / UDP-sugar diphosphatase: OF122_05640.
- Thymidine => dTMP. ATP + Thymidine <=> ADP + dTMP (R01567, EC 2.7.1.21). Catalysed by thymidine kinase: OF122_06240.
- Thymidine <=> Thymine. Thymidine + Orthophosphate <=> Thymine + 2-Deoxy-D-ribose 1-phosphate (R01570, EC 2.4.2.4). Catalysed by thymidine phosphorylase: OF122_06670, deoA (OF122_17675).
- dTTP => dTMP. dTTP + H2O <=> dTMP + Diphosphate (R11323, EC 3.6.1.9, 3.6.1.-). Catalysed by nucleoside triphosphate diphosphatase: mazG (OF122_10735); nucleoside triphosphate pyrophosphatase: OF122_00580, OF122_16330.
- Adenosine <=> Adenine. Adenosine + Orthophosphate <=> Adenine + alpha-D-Ribose 1-phosphate (R01561, EC 2.4.2.1). Catalysed by purine-nucleoside phosphorylase: OF122_17695; purine-nucleoside phosphorylase: deoD; purine-nucleoside/S-methyl-5'-thioadenosine phosphorylase / adenosine deaminase: pgeF.
- Xanthine => Xanthosine 5'-phosphate. Xanthosine 5'-phosphate + Diphosphate <=> Xanthine + 5-Phospho-alpha-D-ribose 1-diphosphate (R02142, EC 2.4.2.22). Catalysed by xanthine phosphoribosyltransferase: gpt.
- Xanthosine 5'-phosphate => Xanthosine. Xanthosine 5'-phosphate + H2O <=> Xanthosine + Orthophosphate (R02719, EC 3.1.3.5). Catalysed by 5'/3'-nucleotidase: surE; 5'-nucleotidase / UDP-sugar diphosphatase: OF122_05640.
- Xanthosine <=> Xanthine. Xanthosine + Orthophosphate <=> Xanthine + alpha-D-Ribose 1-phosphate (R02297, EC 2.4.2.1). Catalysed by purine-nucleoside phosphorylase: OF122_17695; purine-nucleoside phosphorylase: deoD.
- ATP => AMP. ATP + H2O <=> AMP + Diphosphate (R00087, EC 3.6.1.9). Catalysed by nucleoside triphosphate diphosphatase: mazG.
- GTP => GMP. GTP + H2O <=> GMP + Diphosphate (R00426, EC 3.6.1.9). Catalysed by nucleoside triphosphate diphosphatase: mazG.
- UTP => UMP. UTP + H2O <=> UMP + Diphosphate (R00662, EC 3.6.1.9, 3.6.1.-). Catalysed by nucleoside triphosphate diphosphatase: mazG; nucleoside triphosphate pyrophosphatase: OF122_00580, OF122_16330.
- CTP => CMP. CTP + H2O <=> CMP + Diphosphate (R00515, EC 3.6.1.9, 3.6.1.-). Catalysed by nucleoside triphosphate diphosphatase: mazG; nucleoside triphosphate pyrophosphatase: OF122_00580, OF122_16330.
- XTP => Xanthosine 5'-phosphate. XTP + H2O <=> Xanthosine 5'-phosphate + Diphosphate (R02720, EC 3.6.1.66). Catalysed by XTP/dITP diphosphohydrolase: rdgB (OF122_00400).
- dIDP <=> dITP. ATP + dIDP <=> ADP + dITP (R03530, EC 2.7.4.6). Catalysed by nucleoside-diphosphate kinase: ndk.
- dITP => 2'-Deoxyinosine 5'-phosphate. dITP + H2O <=> 2'-Deoxyinosine 5'-phosphate + Diphosphate (R03531, EC 3.6.1.66). Catalysed by XTP/dITP diphosphohydrolase: rdgB.
- 2'-Deoxyinosine 5'-phosphate => Deoxyinosine. 2'-Deoxyinosine 5'-phosphate + H2O <=> Deoxyinosine + Orthophosphate (R12958, EC 3.1.3.5, 3.1.3.89). Catalysed by 5'/3'-nucleotidase: surE; 5'-nucleotidase: OF122_15600; 5'-nucleotidase / UDP-sugar diphosphatase: OF122_05640.
- Deoxyinosine <=> Hypoxanthine. Deoxyinosine + Orthophosphate <=> Hypoxanthine + 2-Deoxy-D-ribose 1-phosphate (R02748, EC 2.4.2.1). Catalysed by purine-nucleoside phosphorylase: OF122_17695; purine-nucleoside phosphorylase: deoD.
- IDP <=> ITP. ATP + IDP <=> ADP + ITP (R00722, EC 2.7.4.6). Catalysed by nucleoside-diphosphate kinase: ndk.
- dAMP <=> dADP. ATP + dAMP <=> ADP + dADP (R01547, EC 2.7.4.3). Catalysed by adenylate kinase: OF122_09430.
- dAMP => Deoxyadenosine. dAMP + H2O <=> Deoxyadenosine + Orthophosphate (R02088, EC 3.1.3.5, 3.1.3.89). Catalysed by 5'/3'-nucleotidase: surE; 5'-nucleotidase: OF122_15600; 5'-nucleotidase / UDP-sugar diphosphatase: OF122_05640.
- Deoxyadenosine <=> Adenine. Deoxyadenosine + Orthophosphate <=> Adenine + 2-Deoxy-D-ribose 1-phosphate (R02557, EC 2.4.2.1). Catalysed by purine-nucleoside phosphorylase: OF122_17695; purine-nucleoside phosphorylase: deoD.

Modules complete in this genome
- Adenine ribonucleotide biosynthesis, IMP => ADP,ATP (M00049)
- Guanine ribonucleotide biosynthesis, IMP => GDP,GTP (M00050)
- Pyrimidine ribonucleotide biosynthesis, UMP => UDP/UTP,CDP/CTP (M00052)
- Guanine ribonucleotide degradation, GMP => Urate (M00959)
- Adenine ribonucleotide degradation, AMP => Urate (M00958)
